# Cardiolipin Biosynthesis CL(i-13:0/i-22:0/i-12:0/i-22:0) (SMP0060304, PW061254)

Organism: Homo sapiens
Category: Disease

## Reactions and transport
1. NADH + Dihydroxyacetone phosphate + Hydrogen Ion => NAD + Glycerol 3-phosphate; enzyme: Glycerol-3-phosphate dehydrogenase [NAD(+)], cytoplasmic (GPD1)
2. Isotridecanoyl-CoA + Glycerol 3-phosphate => Coenzyme A + LPA(i-13:0/0:0); enzyme: Glycerol-3-phosphate acyltransferase 1, mitochondrial (GPAM)
3. LPA(i-13:0/0:0) + Isodocosanoyl-CoA => Coenzyme A + PA(i-13:0/i-22:0); enzyme: 1-acyl-sn-glycerol-3-phosphate acyltransferase epsilon (AGPAT5)
4. Cytidine triphosphate + PA(i-13:0/i-22:0) => CDP-DG(i-13:0/i-22:0) + Pyrophosphate; enzyme: Phosphatidate cytidylyltransferase 2 (CDS2); EC 2.7.7.41
5. CDP-DG(i-13:0/i-22:0) + Glycerol 3-phosphate => Cytidine monophosphate + PGP(i-13:0/i-22:0); enzyme: CDP-diacylglycerol--glycerol-3-phosphate 3-phosphatidyltransferase, mitochondrial (PGS1); EC 2.7.8.5
6. Water + PGP(i-13:0/i-22:0) => PG(i-13:0/i-22:0) + Phosphate; enzyme: Phosphatidylglycerophosphatase and protein-tyrosine phosphatase 1 (PTPMT1)
7. PG(i-13:0/i-22:0) + CDP-DG(i-12:0/i-22:0) => Cytidine monophosphate + CL(i-13:0/i-22:0/i-12:0/i-22:0); enzyme: Cardiolipin synthase (CRLS1)

## Linked pathways
Glycolysis via Dihydroxyacetone phosphate

## Proteins
Phosphatidate cytidylyltransferase 2 (CDS2, O95674); Cardiolipin synthase (CRLS1, Q9UJA2); CDP-diacylglycerol--glycerol-3-phosphate 3-phosphatidyltransferase, mitochondrial (PGS1, Q32NB8); Glycerol-3-phosphate acyltransferase 1, mitochondrial (GPAM, Q9HCL2); Glycerol-3-phosphate dehydrogenase [NAD(+)], cytoplasmic (GPD1, P21695); Phosphatidylglycerophosphatase and protein-tyrosine phosphatase 1 (PTPMT1, Q8WUK0); 1-acyl-sn-glycerol-3-phosphate acyltransferase epsilon (AGPAT5, Q9NUQ2)

## Metabolites
CDP-DG(i-12:0/i-22:0); CDP-DG(i-13:0/i-22:0); CL(i-13:0/i-22:0/i-12:0/i-22:0); Coenzyme A; Cytidine monophosphate; Cytidine triphosphate; Dihydroxyacetone phosphate; Glycerol 3-phosphate; Hydrogen Ion; Isodocosanoyl-CoA; Isotridecanoyl-CoA; LPA(i-13:0/0:0); NAD; NADH; PA(i-13:0/i-22:0); PG(i-13:0/i-22:0); PGP(i-13:0/i-22:0); Phosphate; Pyrophosphate; Water

## Summary
Cardiolipin (CL) is an important component of the inner mitochondrial membrane where it constitutes about 20% of the total lipid composition. It is essential for the optimal function of numerous enzymes that are involved in mitochondrial energy metabolism. (Wikipedia) Cardiolipin biosynthesis occurs mainly in the mitochondria, but there also exists an alternative synthesis route for CDP-diacylglycerol that takes place in the endoplasmic reticulum. This second route may supplement this pathway. All membrane-localized enzymes are coloured dark green in the image. First, dihydroxyacetone phosphate (or glycerone phosphate) from glycolysis is used by the cytosolic enzyme glycerol-3-phosphate dehydrogenase [NAD(+)] to synthesize sn-glycerol 3-phosphate. Second, the mitochondrial outer membrane enzyme glycerol-3-phosphate acyltransferase esterifies an acyl-group to the sn-1 position of sn-glycerol 3-phosphate to form 1-acyl-sn-glycerol 3-phosphate (lysophosphatidic acid or LPA). Third, the enzyme 1-acyl-sn-glycerol-3-phosphate acyltransferase converts LPA into phosphatidic acid (PA or 1,2-diacyl-sn-glycerol 3-phosphate) by esterifying an acyl-group to the sn-2 position of the glycerol backbone. PA is then transferred to the inner mitochondrial membrane to continue cardiolipin synthesis. Fourth, magnesium-dependent phosphatidate cytidylyltransferase catalyzes the conversion of PA into CDP-diacylglycerol. Fifth, CDP-diacylglycerol--glycerol-3-phosphate 3-phosphatidyltransferase synthesizes phosphatidylglycerophosphate (PGP). Sixth, phosphatidylglycerophosphatase and protein-tyrosine phosphatase dephosphorylates PGP to form phosphatidylglycerol (PG). Last, cardiolipin synthase catalyzes the synthesis of cardiolipin by transferring a phosphatidyl group from a second CDP-diacylglycerol to PG. It requires a divalent metal cation cofactor. Newly synthesized cardiolipins undergo remodeling, a process carried out by the enzyme tafazzin. A mutated tafazzin gene disrupts this post-synthetic remodeling and causes Barth syndrome (BTHS), an X-linked human disease (PMID: 16973164). BTHS patients seem to lack acyl specificity and consequently, many potential cardiolipin species can exist (PMID: 16226238).

## References
PMID 16678169, PMID 21173190, PMID 22409430, PMID 18238778, PMID 16460752, PMID 24549054, PMID 7772607, PMID 14702039, PMID 17974005